A KEGG organism pathway
Organism: Pseudomonas sp. 31-12 (Prokaryotes > Bacteria > other Gammaproteobacteria > Pseudomonas)
Genes are placed on KEGG's reference pathway by orthology. The organism may not use every step.
Only part of this genome's gene assignments is listed here.

[Reactions]
  3-Phospho-D-glycerate => 3-Phospho-D-glyceroyl phosphate. ATP + 3-Phospho-D-glycerate <=> ADP + 3-Phospho-D-glyceroyl phosphate (R01512, EC 2.7.2.3). Catalysed by phosphoglycerate kinase: pgk (DJ564_30380).
  3-Phospho-D-glyceroyl phosphate => D-Glyceraldehyde 3-phosphate. D-Glyceraldehyde 3-phosphate + Orthophosphate + NAD+ <=> 3-Phospho-D-glyceroyl phosphate + NADH + H+ (R01061, EC 1.2.1.12). Catalysed by glyceraldehyde 3-phosphate dehydrogenase (phosphorylating): DJ564_10880.
  Phosphoenolpyruvate => Oxaloacetate. Orthophosphate + Oxaloacetate <=> H2O + Phosphoenolpyruvate + CO2 (R00345, EC 4.1.1.31). Catalysed by phosphoenolpyruvate carboxylase: DJ564_06615.

The pathway described above: Carbon fixation in photosynthetic organisms - Pseudomonas sp. 31-12
KEGG pathway pssz00710
Class: Metabolism > Energy metabolism
